beta-Alanine metabolism in Lactiplantibacillus plantarum
Subsystem of Lactobacillus plantarum strain Nizo2801 (Tjmoutinho/Lactobacillus), a genome-scale metabolic model of Lactiplantibacillus plantarum. It holds 4 reactions and 5 genes.
The model file names no subsystems; reactions are grouped by the subsystem or pathway that their identifiers have in BiGG, VMH, KEGG or MetaCyc, so a group may be only a fragment of its pathway.

1. N-Acetyl-beta-alanine amidohydrolase, EC 3.5.1.21
   H2O + N-Acetyl-beta-alanine ⇌ Acetate + beta-Alanine  (cytosol)
   Genes: 1590_._215_._peg_._2729

2. 3-aminopropanal:NAD+ oxidoreductase, EC 1.2.1.-, 1.2.1.19, 1.2.1.3
   NADH + 2 H+ + beta-Alanine ⇌ H2O + NAD + 3-Aminopropanal  (cytosol)
   Genes: 1590_._215_._peg_._1471

3. beta-alanyl-CoA ammonia-lyase (acryloyl-CoA-forming), EC 4.3.1.6
   beta-Alanyl-CoA ⇌ NH3 + Acrylyl-CoA  (cytosol)
   Genes: 1590_._215_._peg_._2588

4. L-aspartate 1-carboxy-lyase (beta-alanine-forming), EC 4.1.1.11, 4.1.1.15
   L-Aspartate + H+ → CO2 + beta-Alanine  (cytosol)
   Genes: 1590_._215_._peg_._2300 or 1590_._215_._peg_._3162